One subsystem of AGORA2 Escherichia coli O104 H4 str Ec12 0465, a genome-scale metabolic model of Escherichia coli O104 H4 str Ec12 0465, version 2.01: 20 reactions and 36 genes.

1. Hexosaminidase, EC 3.2.1.52
   N,N-diacetylchitobiose + Water <=> 2 N-acetyl-D-glucosamine  (cytosol)
   Genes: WP_000529331.1

2. UDPglucosamine 4-epimerase
   UDP-glucosamine <=> UDP-galactosamine  (cytosol)
   Genes: AK820_RS05445 or AK820_RS14435 or WP_001265438.1

3. Hexokinase (D-Glucosamine:ATP), EC 2.7.1.1, 2.7.1.8
   ATP + D-Glucosamine => ADP + D-Glucosamine 6-phosphate + proton  (cytosol)
   Genes: AK820_RS15075 or WP_001208134.1

4. Glucosamine-6-Phosphate Deaminase, EC 3.5.99.6
   D-Glucosamine 6-phosphate + Water => D-Fructose 6-phosphate + Ammonium  (cytosol)
   Genes: WP_000766907.1 or WP_001237072.1 or AK820_RS05035

5. Glutamine-Fructose-6-Phosphate Transaminase, EC 2.6.1.16
   D-Fructose 6-phosphate + L-glutamine => D-Glucosamine 6-phosphate + L-glutamate  (cytosol)
   Genes: 1240778.3.4772.peg

6. Phosphoacetylglucosamine Mutase, EC 5.4.2.3
   N-acetyl-D-glucosamine 6-phosphate(2-) <=> N-Acetyl-D-glucosamine 1-phosphate  (cytosol)
   Genes: AK820_RS01585 or WP_000090635.1 or WP_000816471.1

7. UDP-N-Acetylglucosamine Diphosphorylase, EC 2.7.7.23
   N-Acetyl-D-glucosamine 1-phosphate + proton + UTP => Diphosphate + UDP-N-acetyl-alpha-D-glucosamine(2-)  (cytosol)
   Genes: 1240778.3.4773_5_4.peg

8. UDP-N-acetylglucosamine 2-epimerase, EC 5.1.3.14
   UDP-N-acetyl-alpha-D-glucosamine(2-) <=> UDP-N-acetyl-D-mannosamine  (cytosol)
   Genes: AK820_RS24205 or AK820_RS14410

9. UDP-N-acetyl-D-mannosamine oxidoreductase, EC 1.1.1.336
   Water + 2 Nicotinamide adenine dinucleotide + UDP-N-acetyl-D-mannosamine => 3 proton + 2 Nicotinamide adenine dinucleotide - reduced + UDP-N-acetyl-D-mannosaminouronate  (cytosol)
   Genes: WP_000006625.1 or AK820_RS24210

10. UDP-N-acetyl-D-glucosamine 2-epimerase (Hydrolysis), EC 3.2.1.183, 5.1.3.14, 5.1.3.7
   Water + UDP-N-acetyl-alpha-D-glucosamine(2-) <=> N-acetyl-D-mannosamine + proton + UDP  (cytosol)
   Genes: AK820_RS14410 or AK820_RS24205

11. N-acetylneuraminate synthase, EC 2.5.1.56, 4.1.3.19
   N-acetyl-D-mannosamine + Water + Phosphoenolpyruvate => N-acetylneuraminate + hydrogenphosphate  (cytosol)
   Genes: AK820_RS14420 or WP_001034031.1

12. N-Acetylneuraminate lyase, EC 4.1.3.3
   N-acetylneuraminate => N-acetyl-D-mannosamine + Pyruvate  (cytosol)
   Genes: (AK820_RS20805 or WP_000224714.1) or (AK820_RS20805 or WP_000224714.1)

13. N-Acetyl-D-Mannosamine Kinase, EC 2.7.1.60
   N-acetyl-D-mannosamine + ATP => N-acetyl-D-mannosamine 6-phosphate(2-) + ADP + proton  (cytosol)
   Genes: AK820_RS20790 or WP_000209017.1

14. N-acetylmannosamine 6-phosphate epimerase, EC 5.1.3.9
   N-acetyl-D-mannosamine 6-phosphate(2-) <=> N-acetyl-D-glucosamine 6-phosphate(2-)  (cytosol)
   Genes: WP_000859648.1 or AK820_RS00960 or AK820_RS20795

15. N-Acetylglucosamine-6-Phosphate Deacetylase, EC 3.5.1.25
   N-acetyl-D-glucosamine 6-phosphate(2-) + Water => Acetate + D-Glucosamine 6-phosphate  (cytosol)
   Genes: AK820_RS05030 or WP_000271147.1 or WP_001307408.1

16. N-Acetyl-D-mannosamine 6-phosphate hydrolase
   N-acetyl-D-mannosamine + hydrogenphosphate <=> N-acetyl-D-mannosamine 6-phosphate(2-) + Water  (cytosol)
   Genes: WP_001299673.1

17. CMP Sialic Acid Synthase, EC 2.7.7.43
   N-acetylneuraminate + CTP => CMP-N-acetyl-beta-neuraminate(2-) + Diphosphate  (cytosol)
   Genes: AK820_RS14415

18. UDP-N-Acetylglucosamine 4-Epimerase, EC 5.1.3.7
   UDP-N-acetyl-alpha-D-glucosamine(2-) <=> UDP-N-acetyl-D-galactosamine(2-)  (cytosol)
   Genes: AK820_RS05445 or (AK820_RS14435 or WP_001265438.1 or AK820_RS05445)

19. UDP-N-acetylglucosamine acyltransferase, EC 2.3.1.129
   (R)-3-Hydroxytetradecanoyl-[acyl-carrier protein] + UDP-N-acetyl-alpha-D-glucosamine(2-) <=> acyl carrier protein + UDP-3-O-(3-hydroxytetradecanoyl)-N-acetylglucosamine  (cytosol)
   Genes: WP_000565966.1 or AK820_RS02600

20. UDP-N-acetylglucosamine 1-carboxyvinyltransferase (EC 2.5.1.7)
   Phosphoenolpyruvate + UDP-N-acetyl-alpha-D-glucosamine(2-) <=> hydrogenphosphate + UDP-N-acetyl-3-O-(1-carboxyvinyl)-D-glucosamine  (cytosol)
   Genes: WP_000357259.1 or AK820_RS20650

Genes: AK820_RS01585, WP_000090635.1, WP_000816471.1, AK820_RS14420, WP_001034031.1, AK820_RS20805, WP_000224714.1, AK820_RS05030, WP_000271147.1, WP_001307408.1, WP_000529331.1, WP_000859648.1, AK820_RS00960, AK820_RS20795, AK820_RS20790, WP_000209017.1, WP_001299673.1, AK820_RS14415, AK820_RS05445, AK820_RS14435, WP_001265438.1, WP_000766907.1, WP_001237072.1, AK820_RS05035, 1240778.3.4772.peg, AK820_RS15075, WP_001208134.1, WP_000006625.1, AK820_RS24210, AK820_RS24205, AK820_RS14410, WP_000565966.1, AK820_RS02600, WP_000357259.1, AK820_RS20650, 1240778.3.4773_5_4.peg

Subsystem: Aminosugar metabolism